One subsystem of AGORA2 Clostridium perfringens SM101, a genome-scale metabolic model of Clostridium perfringens SM101, version 2.01: 171 reactions and 112 genes.

1. 5-Aminosalicylic Acid (Mesalamine) transport via proton symport
   5-Aminosalicylic Acid (Mesalamine) [extracellular space] + H+ [extracellular space] <-> 5-Aminosalicylic Acid (Mesalamine) [cytosol] + H+ [cytosol]

2. 5-Fluorouracil transport via Faciliated Diffusion
   5-Fluorouracil [extracellular space] <-> 5-Fluorouracil [cytosol]

3. 4-Aminobenzoyl-Beta-Alanine transport via proton symport
   4-Aminobenzoyl-Beta-Alanine [extracellular space] + H+ [extracellular space] <-> 4-Aminobenzoyl-Beta-Alanine [cytosol] + H+ [cytosol]

4. Acetaldehyde Reversible Transport
   Acetaldehyde [extracellular space] <-> Acetaldehyde [cytosol]

5. N-Acetyl-D-glucosamine transport via PEP:Pyr PTS, EC 2.7.1.69
   N-acetyl-D-glucosamine [extracellular space] + Phosphoenolpyruvate [cytosol] -> N-acetyl-D-glucosamine 6-phosphate(2-) [cytosol] + Pyruvate [cytosol]
   Genes: (CPR_RS00525 or CPR_RS04740) and (CPR_RS00525 or CPR_RS04740) and unknown gene and CPR_RS11770

6. N-acetylneuraminic acid uptake via ABC transporter
   N-acetylneuraminate [extracellular space] + ATP [cytosol] + H2O [cytosol] -> N-acetylneuraminate [cytosol] + ADP [cytosol] + H+ [cytosol] + phosphate [cytosol]

7. acetate transporter
   Acetate [extracellular space] <-> Acetate [cytosol]

8. adenine transport in via proton symport
   Adenine [extracellular space] + H+ [extracellular space] -> Adenine [cytosol] + H+ [cytosol]

9. Adenosylcobalamin transport via ABC system
   Adenosylcobalamin [extracellular space] + ATP [cytosol] + H2O [cytosol] -> Adenosylcobalamin [cytosol] + ADP [cytosol] + H+ [cytosol] + phosphate [cytosol]
   Genes: 289380.15.1091_55.peg or 289380.15.1092_56.peg or 289380.15.1093_54.peg

10. L-alanyl-L-aspartate transport via ABC system
   L-alanyl-L-aspartate [extracellular space] + ATP [cytosol] + H2O [cytosol] -> ADP [cytosol] + L-alanyl-L-aspartate [cytosol] + H+ [cytosol] + phosphate [cytosol]
   Genes: CPR_RS11285 or CPR_RS11295 or CPR_RS11290 or (CPR_RS11225 or CPR_RS11305)

11. L-alanyl-L-glutamine transport via ABC system
   L-alanyl-L-glutamine [extracellular space] + ATP [cytosol] + H2O [cytosol] -> ADP [cytosol] + L-alanyl-L-glutamine [cytosol] + H+ [cytosol] + phosphate [cytosol]
   Genes: CPR_RS11285 or CPR_RS11295 or CPR_RS11290 or (CPR_RS11305 or CPR_RS11225)

12. L-alanyl-L-glutamate transport via ABC system
   L-alanyl-L-glutamate [extracellular space] + ATP [cytosol] + H2O [cytosol] -> ADP [cytosol] + L-alanyl-L-glutamate [cytosol] + H+ [cytosol] + phosphate [cytosol]
   Genes: CPR_RS11285 or CPR_RS11295 or CPR_RS11290 or (CPR_RS11305 or CPR_RS11225)

13. L-alanylglycine transport via ABC system
   L-alanylglycine [extracellular space] + ATP [cytosol] + H2O [cytosol] -> ADP [cytosol] + L-alanylglycine [cytosol] + H+ [cytosol] + phosphate [cytosol]
   Genes: CPR_RS11285 or CPR_RS11295 or CPR_RS11290 or (CPR_RS11305 or CPR_RS11225)

14. L-alanyl-L-histidine transport via ABC system
   L-alanyl-L-histidine [extracellular space] + ATP [cytosol] + H2O [cytosol] -> ADP [cytosol] + L-alanyl-L-histidine [cytosol] + H+ [cytosol] + phosphate [cytosol]
   Genes: CPR_RS11285 or CPR_RS11295 or CPR_RS11290 or (CPR_RS11225 or CPR_RS11305)

15. L-alanyl-L-leucine transport via ABC system
   L-alanyl-L-leucine [extracellular space] + ATP [cytosol] + H2O [cytosol] -> ADP [cytosol] + L-alanyl-L-leucine [cytosol] + H+ [cytosol] + phosphate [cytosol]
   Genes: CPR_RS11285 or CPR_RS11295 or CPR_RS11290 or (CPR_RS11305 or CPR_RS11225)

16. L-alanyl-L-threonine transport via ABC system
   L-alanyl-L-threonine [extracellular space] + ATP [cytosol] + H2O [cytosol] -> ADP [cytosol] + L-alanyl-L-threonine [cytosol] + H+ [cytosol] + phosphate [cytosol]
   Genes: CPR_RS11285 or CPR_RS11295 or CPR_RS11290 or (CPR_RS11225 or CPR_RS11305)

17. L-Alanine Reversible Transport via Proton Symport
   L-alanine [extracellular space] + H+ [extracellular space] <-> L-alanine [cytosol] + H+ [cytosol]
   Genes: CPR_RS09660

18. arbutin transport via PEP:Pyr PTS
   Arbutin [extracellular space] + Phosphoenolpyruvate [cytosol] -> Arbutin 6-phosphate [cytosol] + Pyruvate [cytosol]
   Genes: unknown genes and CPR_RS11770 and unknown genes

19. L-arabinose transport via ABC system, EC 3.6.3.17
   L-arabinose [extracellular space] + ATP [cytosol] + H2O [cytosol] -> ADP [cytosol] + L-arabinose [cytosol] + H+ [cytosol] + phosphate [cytosol]
   Genes: (CPR_RS04600 and (CPR_RS05565 or CPR_RS04590) and (CPR_RS04595 or CPR_RS10265)) or (CPR_RS04605 or CPR_RS11710)

20. L-arginine transport via ABC system, EC 3.6.3.21
   L-arginine [extracellular space] + ATP [cytosol] + H2O [cytosol] -> ADP [cytosol] + L-arginine [cytosol] + H+ [cytosol] + phosphate [cytosol]
   Genes: 289380.15.546_30.peg or 289380.15.547_30.peg

21. Y+Lat2 Utilized Transport
   L-arginine [extracellular space] + Ornithine [cytosol] <-> L-arginine [cytosol] + Ornithine [extracellular space]
   Genes: 289380.15.1030.peg or 289380.15.144.peg or 289380.15.356.peg

22. L arginine transport in via proton symport
   L-arginine [extracellular space] + H+ [extracellular space] -> L-arginine [cytosol] + H+ [cytosol]

23. L-asparagine reversible transport via proton symport
   L-asparagine [extracellular space] + H+ [extracellular space] <-> L-asparagine [cytosol] + H+ [cytosol]

24. L-aspartate reversible transport via proton symport
   L-aspartate [extracellular space] + H+ [extracellular space] <-> L-aspartate [cytosol] + H+ [cytosol]
   Genes: CPR_RS03790

25. Transport of (R)-3-hydroxybutanoate [extraorganism-cytosol](passive)
   (R)-3-hydroxybutyrate [extracellular space] <-> (R)-3-hydroxybutyrate [cytosol]
   Genes: CPR_RS03840

26. Bile acid transport, cholate
   Cholate [extracellular space] + H+ [extracellular space] <-> Cholate [cytosol] + H+ [cytosol]

27. Bile acid transport, chenodeoxycholate
   chenodeoxycholate [extracellular space] + H+ [extracellular space] <-> chenodeoxycholate [cytosol] + H+ [cytosol]

28. Biotin transport via ABC system
   ATP [cytosol] + Biotin [extracellular space] + H2O [cytosol] -> ADP [cytosol] + Biotin [cytosol] + H+ [cytosol] + phosphate [cytosol]
   Genes: 289380.15.1488_16.peg

29. Butyrate Transport via Proton Symport, Reversible
   Butyrate [extracellular space] + H+ [extracellular space] <-> Butyrate [cytosol] + H+ [cytosol]

30. Balsalazide transport via proton symport
   Balsalazide [extracellular space] + H+ [extracellular space] <-> Balsalazide [cytosol] + H+ [cytosol]

31. Lysine/Cadaverine antiporter
   1,5-Diaminopentane [cytosol] + H+ [extracellular space] + L-lysine [extracellular space] <-> 1,5-Diaminopentane [extracellular space] + H+ [cytosol] + L-lysine [cytosol]
   Genes: CPR_RS00445

32. Calcium transport via proton antiport, irreversible
   calcium(2+) [extracellular space] + H+ [cytosol] -> calcium(2+) [cytosol] + H+ [extracellular space]
   Genes: CPR_RS07665 or CPR_RS06835

33. Cob(1)alamin transport via ABC system, EC 3.6.3.33
   ATP [cytosol] + Cob(I)alamin [extracellular space] + H2O [cytosol] -> ADP [cytosol] + Cob(I)alamin [cytosol] + H+ [cytosol] + phosphate [cytosol]
   Genes: (CPR_RS05630 or CPR_RS03970) and CPR_RS05625 and CPR_RS05620 and unknown gene

34. Cob(II)alamin transport via ABC system
   ATP [cytosol] + Cob(II)alamin [extracellular space] + H2O [cytosol] -> ADP [cytosol] + Cob(II)alamin [cytosol] + H+ [cytosol] + phosphate [cytosol]
   Genes: CPR_RS05620 and (CPR_RS05630 or CPR_RS03970) and CPR_RS05625

35. cellobiose transport via PEPPyr PTS
   cellobiose [extracellular space] + Phosphoenolpyruvate [cytosol] -> 6-Phospho-beta-D-glucosyl-(1,4)-D-glucose [cytosol] + Pyruvate [cytosol]
   Genes: ((CPR_RS12915 or CPR_RS13010) and CPR_RS13015) or (CPR_RS11000 or CPR_RS13020)

36. L-cysteinylglycine transport via ABC system
   ATP [cytosol] + L-cysteinylglycine [extracellular space] + H2O [cytosol] -> ADP [cytosol] + L-cysteinylglycine [cytosol] + H+ [cytosol] + phosphate [cytosol]
   Genes: CPR_RS11285 or CPR_RS11295 or CPR_RS11290 or (CPR_RS11305 or CPR_RS11225)

37. CO2 Transporter via Diffusion
   CO2 [extracellular space] <-> CO2 [cytosol]

38. cobalt transport in/out via permease (no H+)
   Co2+ [cytosol] <-> Co2+ [extracellular space]
   Genes: CPR_RS05430 or CPR_RS12260

39. L-cysteine reversible transport via proton symport
   L-cysteine [extracellular space] + H+ [extracellular space] <-> L-cysteine [cytosol] + H+ [cytosol]

40. D-Alanine Transport via Proton Symport
   D-alanine [extracellular space] + H+ [extracellular space] <-> D-alanine [cytosol] + H+ [cytosol]
   Genes: CPR_RS09660

41. Deoxycholate exporter
   deoxycholic acid [cytosol] + H+ [cytosol] <-> deoxycholic acid [extracellular space] + H+ [extracellular space]

42. Gemcitabine (2,2-difluorodeoxycytidine) Purine nucleoside ABC transporter
   ATP [cytosol] + Gemcitabine [extracellular space] + H2O [cytosol] -> ADP [cytosol] + Gemcitabine [cytosol] + H+ [cytosol] + phosphate [cytosol]

43. 2,2-Difluorodeoxyuridine export
   2,2-Difluorodeoxyuridine [cytosol] -> 2,2-Difluorodeoxyuridine [extracellular space]

44. Dimethylamine transport via proton symport, reversible
   Dimethylamine [extracellular space] + H+ [extracellular space] <-> Dimethylamine [cytosol] + H+ [cytosol]

45. Deoxyribose transport via ABC system
   ATP [cytosol] + 2-deoxy-D-ribose [extracellular space] + H2O [cytosol] -> ADP [cytosol] + 2-deoxy-D-ribose [cytosol] + H+ [cytosol] + phosphate [cytosol]
   Genes: unknown gene and CPR_RS08000 and CPR_RS07985 and CPR_RS07995

46. D-Lactate Transport via Proton Symport
   H+ [extracellular space] + D-lactate [extracellular space] <-> H+ [cytosol] + D-lactate [cytosol]

47. ethanol reversible transport via proton symport
   Ethanol [extracellular space] + H+ [extracellular space] <-> Ethanol [cytosol] + H+ [cytosol]

48. 5-fluorocytosine transport via Faciliated Diffusion
   5-Fluorocytosine [extracellular space] <-> 5-Fluorocytosine [cytosol]

49. iron (II) transport via ABC system
   ATP [cytosol] + Fe2+ [extracellular space] + H2O [cytosol] -> ADP [cytosol] + Fe2+ [cytosol] + H+ [cytosol] + phosphate [cytosol]
   Genes: CPR_RS08145 or CPR_RS04910

50. iron (III) transport via ABC system, EC 3.6.3.30
   ATP [cytosol] + Fe3+ [extracellular space] + H2O [cytosol] -> ADP [cytosol] + Fe3+ [cytosol] + H+ [cytosol] + phosphate [cytosol]

51. Ferrichrome transport via ABC module
   ATP [cytosol] + Ferrichrome [extracellular space] + H2O [cytosol] -> ADP [cytosol] + Ferrichrome [cytosol] + H+ [cytosol] + phosphate [cytosol]
   Genes: unknown genes and CPR_RS04045 and unknown gene

52. iron (III) dicitrate transport via ABC system
   ATP [cytosol] + 2 Citrate [extracellular space] + Fe3+ [extracellular space] + H2O [cytosol] -> ADP [cytosol] + 2 Citrate [cytosol] + Fe3+ [cytosol] + H+ [cytosol] + phosphate [cytosol]
   Genes: CPR_RS03960 or CPR_RS03965

53. Folate Transport by ABCa11
   ATP [cytosol] + Folate [cytosol] + H2O [cytosol] -> ADP [cytosol] + Folate [extracellular space] + H+ [cytosol] + phosphate [cytosol]
   Genes: 289380.15.2299_26.peg or 289380.15.2300_27.peg or 289380.15.2301_27.peg

54. formate transport via diffusion
   Formate [extracellular space] <-> Formate [cytosol]

55. D-fructose transport via PEP:Pyr PTS
   D-Fructose [extracellular space] + Phosphoenolpyruvate [cytosol] -> D-Fructose 1-phosphate [cytosol] + Pyruvate [cytosol]
   Genes: CPR_RS02830 and CPR_RS02830 and CPR_RS11770 and unknown gene and CPR_RS02830

56. Transport of D-Fructose via Uniport
   D-Fructose [extracellular space] <-> D-Fructose [cytosol]

57. fumarate irreversible transport via symport
   Fumarate [extracellular space] + H+ [extracellular space] -> Fumarate [cytosol] + H+ [cytosol]

58. Galactitol transport via PEP:Pyr PTS
   galactitol [extracellular space] + Phosphoenolpyruvate [cytosol] -> Galactitol 1-phosphate [cytosol] + Pyruvate [cytosol]
   Genes: CPR_RS11770 and unknown genes

59. galacturonate transport in via proton symport
   D-Galacturonate [cytosol] + H+ [cytosol] <-> D-Galacturonate [extracellular space] + H+ [extracellular space]

60. D-galactose transport via ABC system, EC 3.6.3.17
   ATP [cytosol] + D-Galactose [extracellular space] + H2O [cytosol] -> ADP [cytosol] + D-Galactose [cytosol] + H+ [cytosol] + phosphate [cytosol]
   Genes: CPR_RS06720 and CPR_RS06725 and CPR_RS06715

61. Galactose Transport (Uniport)
   D-Galactose [extracellular space] <-> D-Galactose [cytosol]

62. D-glucosamine transport via PEP:Pyr PTS
   D-Glucosamine [extracellular space] + Phosphoenolpyruvate [cytosol] -> D-Glucosamine 6-phosphate [cytosol] + Pyruvate [cytosol]
   Genes: unknown gene and CPR_RS11770

63. Glycoaldehydye reversible transport
   glycolaldehyde [extracellular space] <-> glycolaldehyde [cytosol]

64. glucuronate transport in via proton symport
   D-glucuronate [extracellular space] + H+ [extracellular space] <-> D-glucuronate [cytosol] + H+ [cytosol]

65. D-glucose transport via ABC system, EC 3.6.3.17
   ATP [cytosol] + D-glucose [extracellular space] + H2O [cytosol] -> ADP [cytosol] + D-glucose [cytosol] + H+ [cytosol] + phosphate [cytosol]
   Genes: (CPR_RS04600 and (CPR_RS05565 or CPR_RS04590) and (CPR_RS10265 or CPR_RS04595)) or (CPR_RS04605 or CPR_RS11710)

66. D-glucose transport via PEP:Pyr PTS
   D-glucose [extracellular space] + Phosphoenolpyruvate [cytosol] -> D-Glucose 6-phosphate [cytosol] + Pyruvate [cytosol]
   Genes: ((CPR_RS10625 or CPR_RS00520) and CPR_RS10625 and CPR_RS10625) or (CPR_RS10625 and CPR_RS10625 and CPR_RS11770 and unknown gene and (CPR_RS10625 or CPR_RS00520)) or (CPR_RS02165 and CPR_RS02165)

67. 4-aminobutyrate/glutamate antiport
   4-Aminobutanoate [cytosol] + L-glutamate [extracellular space] <-> 4-Aminobutanoate [extracellular space] + L-glutamate [cytosol]
   Genes: CPR_RS06505 or CPR_RS10160

68. L-glutamate transport via proton symport, reversible
   L-glutamate [extracellular space] + H+ [extracellular space] <-> L-glutamate [cytosol] + H+ [cytosol]
   Genes: CPR_RS03790

69. Glycyl-L-asparagine transport via ABC system
   ATP [cytosol] + Glycyl-L-asparagine [extracellular space] + H2O [cytosol] -> ADP [cytosol] + Glycyl-L-asparagine [cytosol] + H+ [cytosol] + phosphate [cytosol]
   Genes: CPR_RS11285 or CPR_RS11295 or CPR_RS11290 or (CPR_RS11225 or CPR_RS11305)

70. Glycyl-L-aspartate transport via ABC system
   ATP [cytosol] + Glycyl-L-aspartate [extracellular space] + H2O [cytosol] -> ADP [cytosol] + Glycyl-L-aspartate [cytosol] + H+ [cytosol] + phosphate [cytosol]
   Genes: CPR_RS11285 or CPR_RS11295 or CPR_RS11290 or (CPR_RS11225 or CPR_RS11305)

71. Glycine betaine transport via ABC system
   ATP [cytosol] + glycine betaine [extracellular space] + H2O [cytosol] -> ADP [cytosol] + glycine betaine [cytosol] + H+ [cytosol] + phosphate [cytosol]
   Genes: CPR_RS02690 or CPR_RS02695

72. Gly-Cys ABC transporter
   ATP [cytosol] + Gly-Cys [extracellular space] + H2O [cytosol] -> ADP [cytosol] + Gly-Cys [cytosol] + H+ [cytosol] + phosphate [cytosol]
   Genes: CPR_RS11285 or CPR_RS11295 or CPR_RS11290 or (CPR_RS11225 or CPR_RS11305)

73. Glycerol Transport via Channel
   Glycerol [cytosol] <-> Glycerol [extracellular space]
   Genes: CPR_RS12820 or CPR_RS05065

74. Glycyl-L-glutamine transport via ABC system
   ATP [cytosol] + Glycyl-L-glutamine [extracellular space] + H2O [cytosol] -> ADP [cytosol] + Glycyl-L-glutamine [cytosol] + H+ [cytosol] + phosphate [cytosol]
   Genes: CPR_RS11285 or CPR_RS11295 or CPR_RS11290 or (CPR_RS11225 or CPR_RS11305)

75. Glycyl-L-glutamate transport via ABC system
   ATP [cytosol] + Glycyl-L-glutamate [extracellular space] + H2O [cytosol] -> ADP [cytosol] + Glycyl-L-glutamate [cytosol] + H+ [cytosol] + phosphate [cytosol]
   Genes: CPR_RS11285 or CPR_RS11295 or CPR_RS11290 or (CPR_RS11305 or CPR_RS11225)

76. Transport of Glycylleucine by the Apical Pept1 Amino Acid Transporters
   Glycylleucine [extracellular space] + H+ [extracellular space] -> Glycylleucine [cytosol] + H+ [cytosol]
   Genes: CPR_RS11285 or CPR_RS11295 or CPR_RS11290 or (CPR_RS11225 or CPR_RS11305)

77. Glycyl-L-methionine transport via ABC system
   ATP [cytosol] + Glycyl-L-methionine [extracellular space] + H2O [cytosol] -> ADP [cytosol] + Glycyl-L-methionine [cytosol] + H+ [cytosol] + phosphate [cytosol]
   Genes: CPR_RS11285 or CPR_RS11295 or CPR_RS11290 or (CPR_RS11225 or CPR_RS11305)

78. Glycyl-L-phenylalanine transport via ABC system
   ATP [cytosol] + Glycylphenylalanine [extracellular space] + H2O [cytosol] -> ADP [cytosol] + Glycylphenylalanine [cytosol] + H+ [cytosol] + phosphate [cytosol]
   Genes: CPR_RS11285 or CPR_RS11295 or CPR_RS11290 or (CPR_RS11225 or CPR_RS11305)

79. Glycyl-L-proline transport via ABC system
   ATP [cytosol] + Glycylproline [extracellular space] + H2O [cytosol] -> ADP [cytosol] + Glycylproline [cytosol] + H+ [cytosol] + phosphate [cytosol]
   Genes: CPR_RS11285 or CPR_RS11295 or CPR_RS11290 or (CPR_RS11305 or CPR_RS11225)

80. Glycyl-L-tyrosine transport via ABC system
   ATP [cytosol] + Glycyl-L-tyrosine [extracellular space] + H2O [cytosol] -> ADP [cytosol] + Glycyl-L-tyrosine [cytosol] + H+ [cytosol] + phosphate [cytosol]
   Genes: CPR_RS11285 or CPR_RS11295 or CPR_RS11290 or (CPR_RS11225 or CPR_RS11305)

81. H2O Transport via Diffusion
   H2O [extracellular space] <-> H2O [cytosol]

82. h2s transport (diffusion)
   Hydrogen sulfide [extracellular space] <-> Hydrogen sulfide [cytosol]

83. hydrogen transport
   Hydrogen [cytosol] <-> Hydrogen [extracellular space]

84. Heme transport via ABC system, EC 3.6.3.41
   ATP [cytosol] + H2O [cytosol] + Protoheme [extracellular space] -> ADP [cytosol] + H+ [cytosol] + Protoheme [cytosol] + phosphate [cytosol]

85. Histamine transport out via proton symport
   H+ [cytosol] + Histamine [cytosol] -> H+ [extracellular space] + Histamine [extracellular space]

86. L-histidine reversible transport via proton symport
   H+ [extracellular space] + L-histidine [extracellular space] <-> H+ [cytosol] + L-histidine [cytosol]

87. Hypoxanthine Transport
   Hypoxanthine [extracellular space] <-> Hypoxanthine [cytosol]
   Genes: CPR_RS08610 or CPR_RS07720

88. L-isoleucine reversible transport via proton symport
   H+ [extracellular space] + L-isoleucine [extracellular space] <-> H+ [cytosol] + L-isoleucine [cytosol]
   Genes: CPR_RS03090 or CPR_RS02025 or CPR_RS00265

89. Transport of L-Isoleucine  via Sodium Symport
   L-isoleucine [extracellular space] + Sodium [extracellular space] -> L-isoleucine [cytosol] + Sodium [cytosol]
   Genes: 289380.15.372_27.peg or 289380.15.41_27.peg or 289380.15.578_27.peg

90. Lactulose transport via proton symport
   H+ [extracellular space] + Lactulose [extracellular space] <-> H+ [cytosol] + Lactulose [cytosol]

91. Lithocholate exporter
   lithocholate [cytosol] + H+ [cytosol] <-> lithocholate [extracellular space] + H+ [extracellular space]

92. lactose transport via ABC system (import)
   ATP [cytosol] + H2O [cytosol] + Lactose [extracellular space] -> ADP [cytosol] + H+ [cytosol] + Lactose [cytosol] + phosphate [cytosol]

93. L-leucine reversible transport via proton symport
   H+ [extracellular space] + L-leucine [extracellular space] <-> H+ [cytosol] + L-leucine [cytosol]
   Genes: CPR_RS03090 or CPR_RS02025 or CPR_RS00265

94. Transport of L-Leucine via Sodium Symport
   L-leucine [extracellular space] + Sodium [extracellular space] -> L-leucine [cytosol] + Sodium [cytosol]
   Genes: 289380.15.372_27.peg or 289380.15.41_27.peg or 289380.15.578_27.peg

95. L-Lactate Reversible Transport via Proton Symport
   H+ [extracellular space] + L-lactate [extracellular space] <-> H+ [cytosol] + L-lactate [cytosol]
   Genes: CPR_RS01595

96. maltohexaose transport via ABC system
   ATP [cytosol] + H2O [cytosol] + Maltohexaose [extracellular space] -> ADP [cytosol] + H+ [cytosol] + Maltohexaose [cytosol] + phosphate [cytosol]
   Genes: CPR_RS11695 or CPR_RS11690 or CPR_RS11700

97. Maltotriose transport via ABC system, EC 3.6.3
   ATP [cytosol] + H2O [cytosol] + maltotriose [extracellular space] -> ADP [cytosol] + H+ [cytosol] + maltotriose [cytosol] + phosphate [cytosol]
   Genes: CPR_RS11690 and unknown gene and CPR_RS11695 and CPR_RS11700

98. maltose transport via ABC system, EC 3.6.3.19
   ATP [cytosol] + H2O [cytosol] + Maltose [extracellular space] -> ADP [cytosol] + H+ [cytosol] + Maltose [cytosol] + phosphate [cytosol]
   Genes: ((CPR_RS04590 or CPR_RS05565) and CPR_RS04600 and (CPR_RS04595 or CPR_RS10265)) or (CPR_RS11710 or CPR_RS04605) or (CPR_RS11700 and CPR_RS11690 and CPR_RS11695)

99. maltose transport via PEP:Pyr PTS
   Maltose [extracellular space] + Phosphoenolpyruvate [cytosol] -> Maltose 6-phosphate [cytosol] + Pyruvate [cytosol]
   Genes: unknown gene and CPR_RS02165 and CPR_RS02165 and CPR_RS11770

100. mannose transport via ABC transporter
   ATP [cytosol] + H2O [cytosol] + D-Mannose [extracellular space] -> ADP [cytosol] + H+ [cytosol] + D-Mannose [cytosol] + phosphate [cytosol]

101. D-mannose transport via PEP:Pyr PTS
   D-Mannose [extracellular space] + Phosphoenolpyruvate [cytosol] -> D-Mannose 6-phosphate [cytosol] + Pyruvate [cytosol]
   Genes: CPR_RS04095 or (unknown gene and CPR_RS04085 and CPR_RS04090 and CPR_RS11770 and CPR_RS04085)

102. L-methionyl-L-alanine transport via ABC system
   ATP [cytosol] + H2O [cytosol] + L-methionyl-L-alanine [extracellular space] -> ADP [cytosol] + H+ [cytosol] + L-methionyl-L-alanine [cytosol] + phosphate [cytosol]
   Genes: CPR_RS11285 or CPR_RS11295 or CPR_RS11290 or (CPR_RS11305 or CPR_RS11225)

103. L-methionine transport via ABC system
   ATP [cytosol] + H2O [cytosol] + L-methionine [extracellular space] -> ADP [cytosol] + H+ [cytosol] + L-methionine [cytosol] + phosphate [cytosol]
   Genes: 289380.15.1528_28.peg or 289380.15.1529_27.peg or 289380.15.1530_26.peg

104. L-methionine reversible transport via proton symport
   H+ [extracellular space] + L-methionine [extracellular space] <-> H+ [cytosol] + L-methionine [cytosol]
   Genes: 289380.15.2244.peg

105. Menaquinone secretion (menaquinone 7)
   Menaquinone 7 [extracellular space] -> Menaquinone 7 [cytosol]

106. Facilitated Diffusion via Aquaporin into Extracellular Space
   methylammonium [cytosol] <-> methylammonium [extracellular space]

107. mannitol transport via PEP:Pyr PTS
   D-Mannitol [extracellular space] + Phosphoenolpyruvate [cytosol] -> D-Mannitol 1-phosphate [cytosol] + Pyruvate [cytosol]
   Genes: unknown genes and CPR_RS11770 and unknown genes

108. manganese transport in via proton symport
   H+ [extracellular space] + Mn2+ [extracellular space] -> H+ [cytosol] + Mn2+ [cytosol]

109. Nicotinic acid transport by proton symport reversible
   H+ [cytosol] + Nicotinate [cytosol] <-> H+ [extracellular space] + Nicotinate [extracellular space]

110. Neoprontosil transport via proton symport
   H+ [extracellular space] + Neoprontosil [extracellular space] <-> H+ [cytosol] + Neoprontosil [cytosol]

111. Transport of Ammonium ion, EC 3.2.1.18
   Ammonium [extracellular space] <-> Ammonium [cytosol]

112. nitrate transport in via proton symport
   H+ [extracellular space] + Nitrate [extracellular space] -> H+ [cytosol] + Nitrate [cytosol]
   Genes: CPR_RS11310

113. nitrate transport in via nitrite antiport
   Nitrite [cytosol] + Nitrate [extracellular space] -> Nitrite [extracellular space] + Nitrate [cytosol]
   Genes: 289380.15.2200_9.peg

114. O2 transport in via diffusion
   O2 [extracellular space] -> O2 [cytosol]

115. Olsalazine transport via proton symport
   H+ [extracellular space] + Olsalazine [extracellular space] <-> H+ [cytosol] + Olsalazine [cytosol]

116. p-cresol transport via proton symport
   H+ [extracellular space] + p-Cresol [extracellular space] <-> H+ [cytosol] + p-Cresol [cytosol]

117. L-phenylalanine reversible transport via proton symport
   H+ [extracellular space] + L-phenylalanine [extracellular space] <-> H+ [cytosol] + L-phenylalanine [cytosol]

118. phosphate transport via ABC system, EC 3.6.3.27
   ATP [cytosol] + H2O [cytosol] + phosphate [extracellular space] -> ADP [cytosol] + H+ [cytosol] + 2 phosphate [cytosol]
   Genes: CPR_RS03130 and CPR_RS03120 and CPR_RS03125 and CPR_RS03110

119. PIt6b irreversible
   H+ [extracellular space] + phosphate [extracellular space] -> H+ [cytosol] + phosphate [cytosol]
   Genes: CPR_RS02825

120. PIt7ir
   3 Sodium [extracellular space] + phosphate [extracellular space] -> 3 Sodium [cytosol] + phosphate [cytosol]
   Genes: CPR_RS11820

121. Pantothenate transport via ECF transporter
   ATP [cytosol] + H2O [cytosol] + (R)-Pantothenate [extracellular space] -> ADP [cytosol] + H+ [cytosol] + phosphate [cytosol] + (R)-Pantothenate [cytosol]
   Genes: 289380.15.1384.peg

122. Propionate transport via proton symport reversible
   H+ [cytosol] + Propionate [cytosol] <-> H+ [extracellular space] + Propionate [extracellular space]

123. Diphosphate exporter
   Diphosphate [cytosol] -> Diphosphate [extracellular space]
   Genes: CPR_RS02825

124. Prontosil transport via proton symport
   H+ [extracellular space] + Prontosil [extracellular space] <-> H+ [cytosol] + Prontosil [cytosol]

125. L-proline transport via ABC system
   ATP [cytosol] + H2O [cytosol] + L-proline [extracellular space] -> ADP [cytosol] + H+ [cytosol] + phosphate [cytosol] + L-proline [cytosol]
   Genes: CPR_RS02690 or CPR_RS02695

126. Putrescine-ABC transport, EC 3.6.3.31
   ATP [cytosol] + H2O [cytosol] + Putrescine [extracellular space] -> ADP [cytosol] + H+ [cytosol] + phosphate [cytosol] + Putrescine [cytosol]
   Genes: CPR_RS09685 and CPR_RS09690 and unknown gene and CPR_RS09695 and unknown gene and CPR_RS09680 and unknown gene

127. Pyridoxamine transport via ECF transporter
   ATP [cytosol] + H2O [cytosol] + Pyridoxamine [extracellular space] -> ADP [cytosol] + H+ [cytosol] + phosphate [cytosol] + Pyridoxamine [cytosol]

128. Pyridoxine transport via ECF transporter
   ATP [cytosol] + H2O [cytosol] + Pyridoxine [extracellular space] -> ADP [cytosol] + H+ [cytosol] + phosphate [cytosol] + Pyridoxine [cytosol]
   Genes: 289380.15.1169_18.peg

129. riboflavin transport in via proton symport
   H+ [extracellular space] + Riboflavin [extracellular space] -> H+ [cytosol] + Riboflavin [cytosol]
   Genes: CPR_RS10680

130. Postulated Transport Reaction
   Riboflavin [extracellular space] <-> Riboflavin [cytosol]
   Genes: 289380.15.1229.peg

131. Riboflavin Transport (ATP Dependent)
   ATP [cytosol] + H2O [cytosol] + Riboflavin [extracellular space] -> ADP [cytosol] + H+ [cytosol] + phosphate [cytosol] + Riboflavin [cytosol]
   Genes: 289380.15.2107.peg

132. L-rhamnose transport via proton symport
   H+ [extracellular space] + L-Rhamnose [extracellular space] <-> H+ [cytosol] + L-Rhamnose [cytosol]

133. salicin transport via PEP:Pyr PTS
   Phosphoenolpyruvate [cytosol] + Salicin [extracellular space] -> Pyruvate [cytosol] + Salicin 6-phosphate [cytosol]
   Genes: unknown genes and CPR_RS11770 and unknown genes

134. Sulfanilamide transport via proton symport
   H+ [extracellular space] + Sulfanilamide [extracellular space] <-> H+ [cytosol] + Sulfanilamide [cytosol]

135. D sorbitol transport via PEPPyr PTS
   Phosphoenolpyruvate [cytosol] + D-glucitol [extracellular space] -> Pyruvate [cytosol] + D-Sorbitol 6-phosphate [cytosol]
   Genes: unknown gene and CPR_RS11770 and unknown genes

136. L-serine reversible transport via proton symport
   H+ [extracellular space] + L-serine [extracellular space] <-> H+ [cytosol] + L-serine [cytosol]

137. Siroheme transport via ABC system
   ATP [cytosol] + H2O [cytosol] + Siroheme [extracellular space] -> ADP [cytosol] + H+ [cytosol] + phosphate [cytosol] + Siroheme [cytosol]

138. sulfate transport in via proton symport
   H+ [extracellular space] + sulfate [extracellular space] <-> H+ [cytosol] + sulfate [cytosol]
   Genes: CPR_RS07300

139. spermidine transport via ABC system, EC 3.6.3.31
   ATP [cytosol] + H2O [cytosol] + Spermidine [extracellular space] -> ADP [cytosol] + H+ [cytosol] + phosphate [cytosol] + Spermidine [cytosol]
   Genes: unknown genes and CPR_RS09680 and unknown gene and CPR_RS09690 and CPR_RS09695 and CPR_RS09685

140. Sulfasalazine transport via proton symport
   H+ [extracellular space] + Sulfasalazine [extracellular space] <-> H+ [cytosol] + Sulfasalazine [cytosol]

141. stachyose transport via ABC system (import)
   ATP [cytosol] + H2O [cytosol] + Stachyose [extracellular space] -> ADP [cytosol] + H+ [cytosol] + phosphate [cytosol] + Stachyose [cytosol]

142. succinate transport via proton symport
   H+ [extracellular space] + Succinate [extracellular space] <-> H+ [cytosol] + Succinate [cytosol]

143. sucrose transport via PEP:Pyr PTS, EC 2.7.1.69
   Phosphoenolpyruvate [cytosol] + Sucrose [extracellular space] -> Pyruvate [cytosol] + Sucrose 6-phosphate [cytosol]
   Genes: unknown gene and CPR_RS07550 and CPR_RS11770 and CPR_RS07550

144. Sulfapyridine transport via proton symport
   H+ [extracellular space] + Sulfapyridine [extracellular space] <-> H+ [cytosol] + Sulfapyridine [cytosol]

145. 1 2 4-Triaminobenzene transport via proton symport
   H+ [extracellular space] + 1,2,4-Triaminobenzene [extracellular space] <-> H+ [cytosol] + 1,2,4-Triaminobenzene [cytosol]

146. thiamine transport via ABC system
   ATP [cytosol] + H2O [cytosol] + Thiamin [extracellular space] -> ADP [cytosol] + H+ [cytosol] + phosphate [cytosol] + Thiamin [cytosol]
   Genes: 289380.15.1340.peg

147. L-threonine reversible transport via proton symport
   H+ [extracellular space] + L-threonine [extracellular space] <-> H+ [cytosol] + L-threonine [cytosol]

148. trehalose transport via PEP:Pyr PTS, EC 2.7.1.69
   Phosphoenolpyruvate [cytosol] + Trehalose [extracellular space] -> Pyruvate [cytosol] + alpha,alpha-Trehalose 6-phosphate [cytosol]
   Genes: unknown gene and CPR_RS11770 and unknown genes

149. L-tryptophan reversible transport via proton symport
   H+ [extracellular space] + L-tryptophan [extracellular space] <-> H+ [cytosol] + L-tryptophan [cytosol]
   Genes: 289380.15.1271_18.peg

150. L-tyrosine reversible transport via proton symport
   H+ [extracellular space] + L-tyrosine [extracellular space] <-> H+ [cytosol] + L-tyrosine [cytosol]

151. uracil transport in via proton symport reversible
   H+ [extracellular space] + uracil [extracellular space] <-> H+ [cytosol] + uracil [cytosol]
   Genes: CPR_RS07415 or CPR_RS06185

152. L-valine reversible transport via proton symport
   H+ [extracellular space] + L-valine [extracellular space] <-> H+ [cytosol] + L-valine [cytosol]
   Genes: CPR_RS03090 or CPR_RS02025 or CPR_RS00265

153. L-Valine Transport in via Sodium Symport
   Sodium [extracellular space] + L-valine [extracellular space] -> Sodium [cytosol] + L-valine [cytosol]
   Genes: 289380.15.372_27.peg or 289380.15.41_27.peg or 289380.15.578_27.peg

154. D-xylose transport via ABC system
   ATP [cytosol] + H2O [cytosol] + aldehydo-D-xylose [extracellular space] -> ADP [cytosol] + H+ [cytosol] + phosphate [cytosol] + aldehydo-D-xylose [cytosol]

155. zinc transport via ABC system, EC 3.6.3.5
   ATP [cytosol] + H2O [cytosol] + Zinc [extracellular space] -> ADP [cytosol] + H+ [cytosol] + phosphate [cytosol] + Zinc [cytosol]
   Genes: CPR_RS07220 and unknown gene and CPR_RS07215

156. ATP-Binding Cassette (ABC) Tcdb:3.A.1.201.2
   ATP [cytosol] + glycochenodeoxycholate [cytosol] + H2O [cytosol] -> ADP [cytosol] + glycochenodeoxycholate [extracellular space] + H+ [cytosol] + phosphate [cytosol]

157. Major Facilitator(MFS) TCDB:2.A.1.14.6
   Chloride [extracellular space] <-> Chloride [cytosol]

158. 7-Aminoclonazepam transport, reversible, hypothetical reaction
   7-Aminoclonazepam [extracellular space] <-> 7-Aminoclonazepam [cytosol]

159. 7-Amino Nitrozepam transport, reversible, hypothetical reaction
   7-Amino Nitrozepam [extracellular space] <-> 7-Amino Nitrozepam [cytosol]

160. Chloramphenicol transport, reversible, hypothetical reaction
   Chloramphenicol [extracellular space] <-> Chloramphenicol [cytosol]

161. Clonazepam transport, reversible, hypothetical reaction
   Clonazepam [extracellular space] <-> Clonazepam [cytosol]

162. Nitrosochloramphenicol transport, reversible, hypothetical reaction
   Nitrosochloramphenicol [extracellular space] <-> Nitrosochloramphenicol [cytosol]

163. Nitrazepam transport, reversible, hypothetical reaction
   Nitrazepam, Benzalin, Neozepam [extracellular space] <-> Nitrazepam, Benzalin, Neozepam [cytosol]

164. Copper transport via ABC system, EC 3.6.3.4
   ATP [cytosol] + Cu2+ [extracellular space] + H2O [cytosol] -> ADP [cytosol] + Cu2+ [cytosol] + H+ [cytosol] + phosphate [cytosol]
   Genes: CPR_RS02675

165. Copper export via ATPase, EC 3.6.3, 3.6.3.4
   ATP [cytosol] + Cu2+ [cytosol] + H2O [cytosol] -> ADP [cytosol] + Cu2+ [extracellular space] + H+ [cytosol] + phosphate [cytosol]
   Genes: CPR_RS02675

166. potassium transport via uniport reversible (facilitated diffusion)
   potassium [extracellular space] <-> potassium [cytosol]

167. potassium proton antiporter irreversible
   H+ [extracellular space] + potassium [cytosol] -> H+ [cytosol] + potassium [extracellular space]
   Genes: CPR_RS09280 or CPR_RS09275

168. magnesium transport via ABC system, EC 3.6.3.2
   ATP [cytosol] + H2O [cytosol] + magnesium [extracellular space] -> ADP [cytosol] + H+ [cytosol] + magnesium [cytosol] + phosphate [cytosol]

169. magnesium transport in/out via permease (no H+)
   magnesium [cytosol] <-> magnesium [extracellular space]
   Genes: CPR_RS12260 or CPR_RS05430

170. D-ribose transport out via ABC system
   ATP [cytosol] + H2O [cytosol] + D-ribose [cytosol] -> ADP [cytosol] + H+ [cytosol] + phosphate [cytosol] + D-ribose [extracellular space]
   Genes: CPR_RS07985 and CPR_RS08000 and unknown gene and CPR_RS07995

171. D-ribose transport via ABC system, EC 3.6.3.17
   ATP [cytosol] + H2O [cytosol] + D-ribose [extracellular space] -> ADP [cytosol] + H+ [cytosol] + phosphate [cytosol] + D-ribose [cytosol]
   Genes: CPR_RS08000 and unknown gene and CPR_RS07985 and CPR_RS07995

Subsystem: Transport, extracellular